iCN718 strain model 470.2674: Oxidative phosphorylation
Organism: Acinetobacter baumannii strain 470.2674
7 reactions and 30 genes.

1. NADH dehydrogenase (ubiquinone-8 ) (NADH5)
   H+ + NADH + Ubiquinone-8 => NAD+ + Ubiquinol-8  (cytosol)
   Genes: (ABAYE3048 and ABAYE3049 and ABAYE3050 and ABAYE3051 and ABAYE3052 and ABAYE3053 and ABAYE3054 and ABAYE3055 and ABAYE3056 and ABAYE3057 and ABAYE3058 and ABAYE3059 and ABAYE3060) and (ABAYE0977 or ABAYE1736)

2. NADH dehydrogenase (menaquinone-8 & 0 protons) (NADH10)
   H+ + Menaquinone 8 + NADH => Menaquinol 8 + NAD+  (cytosol)
   Genes: (ABAYE3048 and ABAYE3049 and ABAYE3050 and ABAYE3051 and ABAYE3052 and ABAYE3053 and ABAYE3054 and ABAYE3055 and ABAYE3056 and ABAYE3057 and ABAYE3058 and ABAYE3059 and ABAYE3060) and (ABAYE0977 or ABAYE1736)

3. NADH dehydrogenase (demethylmenaquinone-8 & 0 protons) (NADH9)
   2-Demethylmenaquinone 8 + H+ + NADH => 2-Demethylmenaquinol 8 + NAD+  (cytosol)
   Genes: (ABAYE3048 and ABAYE3049 and ABAYE3050 and ABAYE3051 and ABAYE3052 and ABAYE3053 and ABAYE3054 and ABAYE3055 and ABAYE3056 and ABAYE3057 and ABAYE3058 and ABAYE3059 and ABAYE3060) and (ABAYE0977 or ABAYE1736)

4. Succinate dehyrdogenase (SUCD4)
   FADH2 + Ubiquinone-8 => FAD + Ubiquinol-8  (cytosol)
   Genes: ABAYE0774 and ABAYE0775 and ABAYE0776 and sdhB [ABAYE0777]

5. Cytochrome oxidase bd (ubiquinol-8: 2 protons) (CYTBD)
   2 H+ [cytosol] + 0.5 O2 [cytosol] + Ubiquinol-8 [cytosol] => H2O [cytosol] + 2 H+ [extracellular space] + Ubiquinone-8 [cytosol]
   Genes: ABAYE1385 and ABAYE1386 and ABAYE1387 and ABAYE1388 and ABAYE1389 and ((ABAYE1636 and ABAYE1637) or (ABAYE2219 and ABAYE2220))

6. Inorganic diphosphatase (PPA), EC 3.6.1.1
   H2O + Diphosphate => H+ + 2 Phosphate  (cytosol)
   Genes: ABAYE3675

7. Polyphosphate kinase (PPK)
   ATP C10H12N5O13P3 + Phosphate <=> ADP C10H12N5O10P2 + Diphosphate  (cytosol)
   Genes: ABAYE2803